SRR9220658.asm1 (Gibbons-Lab/2021_microbiome_course_data): Murein Recycling
Organism: an organism or community that the file does not name
38 reactions and 46 genes.
The model file names no subsystems; reactions are grouped by the subsystem or pathway that their identifiers have in BiGG, VMH, KEGG or MetaCyc, so a group may be only a fragment of its pathway.

- D-Alanyl-D-alanine + H2O -> 2 D-Alanine in the cytosol. D-alanine-D-alanine dipeptidase (EC 3.4.13.22), encoded by k141_203_113 or k141_32_6.
- H2O + Two disacharide linked murein units, tripeptide crosslinked tetrapeptide (A2pm->D-ala) (middle of chain) -> Two linked disacharide tetrapeptide and tripeptide murein units (uncrosslinked, middle of chain) in the periplasm. Murein D,D-endopeptidase (murein3px4p) (periplasm), encoded by k141_123_165 or k141_146_147 or k141_203_119 or k141_93_249 or k141_93_45 or k141_96_116 or k141_96_75.
- Two linked disacharide tetrapeptide and tripeptide murein units (uncrosslinked, middle of chain) -> N-Acetyl-D-glucosamine(anhydrous)N-Acetylmuramyl-tripeptide + N-Acetyl-D-glucosamine(anhydrous)N-Acetylmuramyl-tetrapeptide in the periplasm. Murein lytic transglycosylase (murein4p3p) (periplasm), encoded by k141_102_2 or k141_125_24 or k141_142_49 or k141_145_12 or k141_145_185 or k141_145_299 or k141_168_158 or k141_1_110.
- N-Acetyl-D-glucosamine(anhydrous)N-Acetylmuramyl-tripeptide + H2O -> L-alanine-D-glutamate-meso-2,6-diaminoheptanedioate + N-Acetyl-D-glucosamine(anhydrous)N-Acetylmuramic acid in the periplasm. N-Acetyl-D-glucosamine(anhydrous)N-Acetylmuramyl-tripeptide amidase (periplasm), encoded by k141_145_184 or k141_146_65 or k141_169_157 or k141_209_72.
- L-alanine-D-glutamate-meso-2,6-diaminoheptanedioate [periplasm] + ATP [cytosol] + H2O [cytosol] -> L-alanine-D-glutamate-meso-2,6-diaminoheptanedioate [cytosol] + ADP [cytosol] + H+ [cytosol] + Phosphate [cytosol]. Tripeptide (LalaDgluMdap) transport via ABC system (periplasm), encoded by k141_96_70 or k141_96_71 or k141_96_72 or k141_96_73 or (k141_96_70 and k141_96_71 and k141_96_72 and k141_96_73) or (k141_22_12 and k141_22_13 and k141_22_14 and k141_22_15 and k141_22_16) or (k141_22_12 and k141_22_13 and k141_22_14 and k141_22_15 and k141_27_67).
- L-alanine-D-glutamate-meso-2,6-diaminoheptanedioate + H2O -> Meso-2,6-Diaminoheptanedioate + L-alanine-D-glutamate in the cytosol. L-alanyl-gamma-D-glutamyl-meso-diaminopimelate hydrolase, encoded by k141_27_63.
- L-alanine-D-glutamate <-> L-alanine-L-glutamate in the cytosol. L-alanyl-gamma-glutamate epimerase (EC 5.1.1.20), encoded by k141_27_62.
- L-alanine-L-glutamate + H2O -> L-Alanine + L-Glutamate in the cytosol. L-alanyl-gamma-L-glutamate peptidase (EC 3.4.13.18), encoded by k141_190_73 or k141_191_14 or k141_209_134.
- L-alanine-D-glutamate-meso-2,6-diaminoheptanedioate + ATP + UDP-N-acetylmuramate -> ADP + H+ + Phosphate + UDP-N-acetylmuramoyl-L-alanyl-D-gamma-glutamyl-meso-2,6-diaminopimelate in the cytosol. UDP-N-acetylmuramate:L-alanyl-gamma-D-glutamyl-meso-diaminopimelate ligase, encoded by k141_191_40.
- N-Acetyl-D-glucosamine(anhydrous)N-Acetylmuramic acid [periplasm] + H+ [periplasm] -> N-Acetyl-D-glucosamine(anhydrous)N-Acetylmuramic acid [cytosol] + H+ [cytosol]. GlcNAc-anhMurNAc transport in via proton symport (periplasm), encoded by k141_203_60.
- N-Acetyl-D-glucosamine(anhydrous)N-Acetylmuramic acid + H2O -> N-Acetyl-D-glucosamine + 1,6-anhydrous-N-Acetylmuramate in the cytosol. N-Acetyl-D-glucosamine(anhydrous)N-Acetylmuramyl beta -1,4-N-acetylglucosaminidase, encoded by k141_102_12 or k141_203_92.
- N-Acetyl-D-glucosamine + ATP -> N-Acetyl-D-glucosamine 6-phosphate + ADP + H+ in the cytosol. N-acetylglucosamine kinase (EC 2.7.1.59), encoded by k141_102_24.
- 1,6-anhydrous-N-Acetylmuramate + ATP + H2O -> N-acetylmuramate 6-phosphate + ADP + H+ in the cytosol. 1,6-anhydrous-N-Acetylmuramate kinase, encoded by k141_93_30.
- N-Acetyl-D-glucosamine(anhydrous)N-Acetylmuramyl-tripeptide [periplasm] + H+ [periplasm] -> N-Acetyl-D-glucosamine(anhydrous)N-Acetylmuramyl-tripeptide [cytosol] + H+ [cytosol]. GlcNAc-anhMurNAc tripeptide transport in via proton symport (periplasm), encoded by k141_203_60.
- N-Acetyl-D-glucosamine(anhydrous)N-Acetylmuramyl-tripeptide + H2O -> L-alanine-D-glutamate-meso-2,6-diaminoheptanedioate + N-Acetyl-D-glucosamine(anhydrous)N-Acetylmuramic acid in the cytosol. N-Acetyl-D-glucosamine(anhydrous)N-Acetylmuramyl-tripeptide amidase, encoded by k141_145_184 or k141_168_273.
- N-Acetyl-D-glucosamine(anhydrous)N-Acetylmuramyl-tripeptide + H2O -> N-Acetyl-D-glucosamine + 1,6-anhydrous-N-Acetylmuramyl-tripeptide in the cytosol. N-Acetyl-D-glucosamine(anhydrous)N-Acetylmuramyl-tripeptide beta -1,4-N-acetylglucosaminidase, encoded by k141_102_12 or k141_203_92.
- 1,6-anhydrous-N-Acetylmuramyl-tripeptide + H2O -> L-alanine-D-glutamate-meso-2,6-diaminoheptanedioate + 1,6-anhydrous-N-Acetylmuramate in the cytosol. Anhydrous-N-Acetylmuramyl-tripeptide amidase, encoded by k141_145_184 or k141_168_273.
- N-Acetyl-D-glucosamine(anhydrous)N-Acetylmuramyl-tetrapeptide + H2O -> L-alanine-D-glutamate-meso-2,6-diaminoheptanedioate-D-alanine + N-Acetyl-D-glucosamine(anhydrous)N-Acetylmuramic acid in the periplasm. N-Acetyl-D-glucosamine(anhydrous)N-Acetylmuramyl-tetrapeptide amidase (periplasm), encoded by k141_145_184 or k141_146_65 or k141_169_157 or k141_209_72.
- L-alanine-D-glutamate-meso-2,6-diaminoheptanedioate-D-alanine + H2O -> L-alanine-D-glutamate-meso-2,6-diaminoheptanedioate + D-Alanine in the periplasm. Tetrapeptide L,D-carboxypeptidase (periplasm), encoded by k141_96_75.
- L-alanine-D-glutamate-meso-2,6-diaminoheptanedioate-D-alanine [periplasm] + ATP [cytosol] + H2O [cytosol] -> L-alanine-D-glutamate-meso-2,6-diaminoheptanedioate-D-alanine [cytosol] + ADP [cytosol] + H+ [cytosol] + Phosphate [cytosol]. Tetrapeptide (LalaDgluMdapDala) transport via ABC system (periplasm), encoded by k141_96_70 or k141_96_71 or k141_96_72 or k141_96_73 or (k141_22_12 and k141_22_13 and k141_22_14 and k141_22_15) or (k141_96_70 and k141_96_71 and k141_96_72 and k141_96_73) or (k141_22_12 and k141_22_13 and k141_22_14 and k141_22_15 and k141_22_16).
- L-alanine-D-glutamate-meso-2,6-diaminoheptanedioate-D-alanine + H2O -> L-alanine-D-glutamate-meso-2,6-diaminoheptanedioate + D-Alanine in the cytosol. Tetrapeptide L,D-carboxypeptidase, encoded by k141_142_50.
- L-alanine-D-glutamate-meso-2,6-diaminoheptanedioate-D-alanine + ATP + UDP-N-acetylmuramate -> ADP + H+ + Phosphate + UDP-N-acetylmuramoyl-L-alanyl-D-gamma-glutamyl-meso-2,6-diaminopimelate-D-alanine in the cytosol. UDP-N-acetylmuramate:L-alanyl-gamma-D-glutamyl-meso-diaminopimelate-D-alanine ligase, encoded by k141_191_40.
- H2O + UDP-N-acetylmuramoyl-L-alanyl-D-gamma-glutamyl-meso-2,6-diaminopimelate-D-alanine -> D-Alanine + UDP-N-acetylmuramoyl-L-alanyl-D-gamma-glutamyl-meso-2,6-diaminopimelate in the cytosol. UDP-N-acetylmuramoyl-L-alanyl-D-gamma-glutamyl-meso-2,6-diaminopimelate-D-alanine L,D-carboxypeptidase, encoded by k141_142_50.
- N-Acetyl-D-glucosamine(anhydrous)N-Acetylmuramyl-tetrapeptide + H2O -> D-Alanine + N-Acetyl-D-glucosamine(anhydrous)N-Acetylmuramyl-tripeptide in the periplasm. N-Acetyl-D-glucosamine(anhydrous)N-Acetylmuramyl-tetrapeptide L,D-carboxypeptidase (periplasmic), encoded by k141_96_75.
- N-Acetyl-D-glucosamine(anhydrous)N-Acetylmuramyl-tetrapeptide [periplasm] + H+ [periplasm] -> N-Acetyl-D-glucosamine(anhydrous)N-Acetylmuramyl-tetrapeptide [cytosol] + H+ [cytosol]. GlcNAc-anhMurNAc tetrapeptide transport in via proton symport (periplasm), encoded by k141_203_60.
- N-Acetyl-D-glucosamine(anhydrous)N-Acetylmuramyl-tetrapeptide + H2O -> L-alanine-D-glutamate-meso-2,6-diaminoheptanedioate-D-alanine + N-Acetyl-D-glucosamine(anhydrous)N-Acetylmuramic acid in the cytosol. N-Acetyl-D-glucosamine(anhydrous)N-Acetylmuramyl-tetrapeptide amidase, encoded by k141_145_184 or k141_168_273.
- N-Acetyl-D-glucosamine(anhydrous)N-Acetylmuramyl-tetrapeptide + H2O -> D-Alanine + N-Acetyl-D-glucosamine(anhydrous)N-Acetylmuramyl-tripeptide in the cytosol. N-Acetyl-D-glucosamine(anhydrous)N-Acetylmuramyl-tetrapeptide L,D-carboxypeptidase, encoded by k141_142_50.
- N-Acetyl-D-glucosamine(anhydrous)N-Acetylmuramyl-tetrapeptide + H2O -> N-Acetyl-D-glucosamine + 1,6-anhydrous-N-Acetylmuramyl-tetrapeptide in the cytosol. N-Acetyl-D-glucosamine(anhydrous)N-Acetylmuramyl-tetrapeptide beta -1,4-N-acetylglucosaminidase, encoded by k141_102_12 or k141_203_92.
- 1,6-anhydrous-N-Acetylmuramyl-tetrapeptide + H2O -> L-alanine-D-glutamate-meso-2,6-diaminoheptanedioate-D-alanine + 1,6-anhydrous-N-Acetylmuramate in the cytosol. Anhydrous-N-Acetylmuramyl-tetrapeptide amidase, encoded by k141_145_184 or k141_168_273.
- 1,6-anhydrous-N-Acetylmuramyl-tetrapeptide + H2O -> D-Alanine + 1,6-anhydrous-N-Acetylmuramyl-tripeptide in the cytosol. Anhydrous-N-Acetylmuramyl-tetrapeptide L,D-carboxypeptidase, encoded by k141_142_50.
- H2O + Two disacharide linked murein units, pentapeptide crosslinked tetrapeptide (A2pm->D-ala) (middle of chain) -> Two linked disacharide pentapeptide and tetrapeptide murein units (uncrosslinked, middle of chain) in the periplasm. Murein D,D-endopeptidase (murein5px4p) (periplasm), encoded by k141_123_165 or k141_146_147 or k141_203_119 or k141_93_249 or k141_93_45 or k141_96_116 or k141_96_75.
- H2O + Three disacharide linked murein units (tetrapeptide crosslinked tetrapeptide (A2pm->D-ala) & tetrapeptide corsslinked tetrapeptide (A2pm->D-ala)) (middle of chain) -> Three disacharide linked murein units (tetrapeptide crosslinked tetrapeptide (A2pm->D-ala), one uncrosslinked tetrapaptide) (middle of chain) in the periplasm. Murein D,D-endopeptidase (murein4px4px4p) (periplasm), encoded by k141_123_165 or k141_146_147 or k141_203_119 or k141_93_249 or k141_93_45 or k141_96_116 or k141_96_75.
- Three disacharide linked murein units (tetrapeptide crosslinked tetrapeptide (A2pm->D-ala), one uncrosslinked tetrapaptide) (middle of chain) -> N-Acetyl-D-glucosamine(anhydrous)N-Acetylmuramyl-tetrapeptide + Two disacharide linked murein units, tetrapeptide corsslinked tetrapeptide (A2pm->D-ala) (middle of chain) in the periplasm. Murein lytic transglycosylase (murein4px4p4p) (periplasm), encoded by k141_102_2 or k141_125_24 or k141_142_49 or k141_145_12 or k141_145_185 or k141_145_299 or k141_168_158 or k141_1_110.
- H2O + Two disacharide linked murein units, tetrapeptide corsslinked tetrapeptide (A2pm->D-ala) (middle of chain) -> Two linked disacharide tetrapeptide murein units (uncrosslinked, middle of chain) in the periplasm. Murein D,D-endopeptidase (murein4px4p) (periplasm), encoded by k141_123_165 or k141_146_147 or k141_203_119 or k141_93_249 or k141_93_45 or k141_96_116 or k141_96_75.
- Two linked disacharide tetrapeptide murein units (uncrosslinked, middle of chain) -> 2 N-Acetyl-D-glucosamine(anhydrous)N-Acetylmuramyl-tetrapeptide in the periplasm. Murein lytic transglycosylase (murein4p4p) (periplasm), encoded by k141_102_2 or k141_125_24 or k141_142_49 or k141_145_12 or k141_145_185 or k141_145_299 or k141_168_158 or k141_1_110.
- H2O + Two disacharide linked murein units, tripeptide crosslinked tripeptide (A2pm->A2pm) (middle of chain) -> Two linked disacharide tripeptide murein units (uncrosslinked, middle of chain) in the periplasm. Murein L,D-endopeptidase (murein3px3p) (periplasm), encoded by k141_146_14 or k141_146_147 or k141_93_154 or k141_93_249.
- Two linked disacharide tripeptide murein units (uncrosslinked, middle of chain) -> 2 N-Acetyl-D-glucosamine(anhydrous)N-Acetylmuramyl-tripeptide in the periplasm. Murein lytic transglycosylase (murein3p3p) (periplasm), encoded by k141_102_2 or k141_125_24 or k141_142_49 or k141_145_12 or k141_145_185 or k141_145_299 or k141_168_158 or k141_1_110.
- H2O + Two disacharide linked murein units, pentapeptide corsslinked tripeptide (A2pm->A2pm) (middle of chain) -> Two linked disacharide pentapeptide and tripeptide murein units (uncrosslinked, middle of chain) in the periplasm. Murein L,D-endopeptidase (murein5px3p) (periplasm), encoded by k141_146_14 or k141_146_147 or k141_93_154 or k141_93_249.

Genes: k141_96_70, k141_96_71, k141_96_72, k141_96_73, k141_22_12, k141_22_13, k141_22_14, k141_22_15, k141_22_16, k141_27_67, k141_142_50, k141_96_75, k141_102_24, k141_145_184, k141_168_273, k141_146_65, k141_169_157, k141_209_72, k141_102_12, k141_203_92, k141_203_60, k141_203_113, k141_32_6, k141_27_62, k141_93_30, k141_27_63, k141_190_73, k141_191_14, k141_209_134, k141_123_165, k141_146_147, k141_203_119, k141_93_249, k141_93_45, k141_96_116, k141_146_14, k141_93_154, k141_102_2, k141_125_24, k141_142_49, k141_145_12, k141_145_185, k141_145_299, k141_168_158, k141_1_110, k141_191_40